B_wexlerae (DriesClose/Validation-PaRMMoSaHN): fucose degradation
Organism: an organism or community that the file does not name
3 reactions and 4 genes.

- L-Fucose ⇌ L-Fuculose in the cytosol. L-fucose aldose-ketose-isomerase (EC 5.3.1.25), encoded by KMAKEL_02390.
- ATP + L-Fuculose → H+ + ADP + L-Fuculose1-phosphate in the cytosol. ATP:L-fuculose 1-phosphotransferase (EC 2.7.1.51), encoded by KMAKEL_02345 or KMAKEL_05895.
- L-Fuculose1-phosphate ⇌ Glycerone-phosphate + L-Lactaldehyde in the cytosol. L-Fuculose-1-phosphate lactaldehyde-lyase (EC 4.1.2.17), encoded by KMAKEL_02465.